A KEGG organism pathway
Organism: Patella vulgata (common limpet) (Eukaryotes > Animals > other Protostomes > Mollusks)
The steps and any description are KEGG's general ones. This genome's genes are matched to them by orthology.
Only part of this genome's gene assignments is listed here.

Reaction sequence 1:
(1) Acetyl-[acyl-carrier protein] + Malonyl-[acyl-carrier protein] => Acetoacetyl-[acp]. Acetyl-[acyl-carrier protein] + Malonyl-[acyl-carrier protein] <=> Acetoacetyl-[acp] + CO2 + Acyl-carrier protein (R04355, EC 2.3.1.179, 2.3.1.85). Catalysed by fatty acid synthase, animal type: 126811337; 3-oxoacyl-[acyl-carrier-protein] synthase II: 126824664.
(2) Acetoacetyl-[acp] => (3R)-3-Hydroxybutanoyl-[acyl-carrier protein]. (3R)-3-Hydroxybutanoyl-[acyl-carrier protein] + NADP+ <=> Acetoacetyl-[acp] + NADPH + H+ (R04533, EC 2.3.1.85). Catalysed by fatty acid synthase, animal type: 126811337.
(3) (3R)-3-Hydroxybutanoyl-[acyl-carrier protein] => But-2-enoyl-[acyl-carrier protein]. (3R)-3-Hydroxybutanoyl-[acyl-carrier protein] <=> But-2-enoyl-[acyl-carrier protein] + H2O (R04428, EC 2.3.1.85). Catalysed by fatty acid synthase, animal type: 126811337.
(4) But-2-enoyl-[acyl-carrier protein] => Butyryl-[acp]. Butyryl-[acp] + NADP+ <=> But-2-enoyl-[acyl-carrier protein] + NADPH + H+ (R04430, EC 2.3.1.85, 1.3.1.-). Catalysed by fatty acid synthase, animal type: 126811337; mitochondrial enoyl-[acyl-carrier protein] reductase / trans-2-enoyl-CoA reductase: 126809800.
(5) Butyryl-[acp] + Malonyl-[acyl-carrier protein] => 3-Oxohexanoyl-[acp]. Butyryl-[acp] + Malonyl-[acyl-carrier protein] <=> 3-Oxohexanoyl-[acp] + CO2 + Acyl-carrier protein (R04952, EC 2.3.1.179, 2.3.1.85). Catalysed by fatty acid synthase, animal type: 126811337; 3-oxoacyl-[acyl-carrier-protein] synthase II: 126824664.
(6) 3-Oxohexanoyl-[acp] => (3R)-3-Hydroxyhexanoyl-[acyl-carrier protein]. (3R)-3-Hydroxyhexanoyl-[acyl-carrier protein] + NADP+ <=> 3-Oxohexanoyl-[acp] + NADPH + H+ (R04953, EC 2.3.1.85). Catalysed by fatty acid synthase, animal type: 126811337.
(7) (3R)-3-Hydroxyhexanoyl-[acyl-carrier protein] => trans-Hex-2-enoyl-[acp]. (3R)-3-Hydroxyhexanoyl-[acyl-carrier protein] <=> trans-Hex-2-enoyl-[acp] + H2O (R04954, EC 2.3.1.85). Catalysed by fatty acid synthase, animal type: 126811337.
(8) trans-Hex-2-enoyl-[acp] => Hexanoyl-[acp]. Hexanoyl-[acp] + NADP+ <=> trans-Hex-2-enoyl-[acp] + NADPH + H+ (R04956, EC 2.3.1.85, 1.3.1.-). Catalysed by fatty acid synthase, animal type: 126811337; mitochondrial enoyl-[acyl-carrier protein] reductase / trans-2-enoyl-CoA reductase: 126809800.
(9) Hexanoyl-[acp] + Malonyl-[acyl-carrier protein] => 3-Oxooctanoyl-[acp]. Hexanoyl-[acp] + Malonyl-[acyl-carrier protein] <=> 3-Oxooctanoyl-[acp] + CO2 + Acyl-carrier protein (R04957, EC 2.3.1.179, 2.3.1.85). Catalysed by fatty acid synthase, animal type: 126811337; 3-oxoacyl-[acyl-carrier-protein] synthase II: 126824664.
(10) 3-Oxooctanoyl-[acp] => (3R)-3-Hydroxyoctanoyl-[acyl-carrier protein]. (3R)-3-Hydroxyoctanoyl-[acyl-carrier protein] + NADP+ <=> 3-Oxooctanoyl-[acp] + NADPH + H+ (R04536, EC 2.3.1.85). Catalysed by fatty acid synthase, animal type: 126811337.
(11) (3R)-3-Hydroxyoctanoyl-[acyl-carrier protein] => trans-Oct-2-enoyl-[acp]. (3R)-3-Hydroxyoctanoyl-[acyl-carrier protein] <=> trans-Oct-2-enoyl-[acp] + H2O (R04537, EC 2.3.1.85). Catalysed by fatty acid synthase, animal type: 126811337.
(12) trans-Oct-2-enoyl-[acp] => Octanoyl-[acp]. Octanoyl-[acp] + NADP+ <=> trans-Oct-2-enoyl-[acp] + NADPH + H+ (R04959, EC 2.3.1.85, 1.3.1.-). Catalysed by fatty acid synthase, animal type: 126811337; mitochondrial enoyl-[acyl-carrier protein] reductase / trans-2-enoyl-CoA reductase: 126809800.
(13) Octanoyl-[acp] + Malonyl-[acyl-carrier protein] => 3-Oxodecanoyl-[acp]. Octanoyl-[acp] + Malonyl-[acyl-carrier protein] <=> 3-Oxodecanoyl-[acp] + CO2 + Acyl-carrier protein (R04960, EC 2.3.1.179, 2.3.1.85). Catalysed by fatty acid synthase, animal type: 126811337; 3-oxoacyl-[acyl-carrier-protein] synthase II: 126824664.
(14) 3-Oxodecanoyl-[acp] => (3R)-3-Hydroxydecanoyl-[acyl-carrier protein]. (3R)-3-Hydroxydecanoyl-[acyl-carrier protein] + NADP+ <=> 3-Oxodecanoyl-[acp] + NADPH (R04534, EC 2.3.1.85). Catalysed by fatty acid synthase, animal type: 126811337.
(15) (3R)-3-Hydroxydecanoyl-[acyl-carrier protein] => trans-Dec-2-enoyl-[acp]. (3R)-3-Hydroxydecanoyl-[acyl-carrier protein] <=> trans-Dec-2-enoyl-[acp] + H2O (R04535, EC 2.3.1.85). Catalysed by fatty acid synthase, animal type: 126811337.
(16) trans-Dec-2-enoyl-[acp] => Decanoyl-[acp]. Decanoyl-[acp] + NADP+ <=> trans-Dec-2-enoyl-[acp] + NADPH + H+ (R04962, EC 2.3.1.85, 1.3.1.-). Catalysed by fatty acid synthase, animal type: 126811337; mitochondrial enoyl-[acyl-carrier protein] reductase / trans-2-enoyl-CoA reductase: 126809800.
(17) Decanoyl-[acp] + Malonyl-[acyl-carrier protein] => 3-Oxododecanoyl-[acp]. Decanoyl-[acp] + Malonyl-[acyl-carrier protein] <=> 3-Oxododecanoyl-[acp] + CO2 + Acyl-carrier protein (R04963, EC 2.3.1.179, 2.3.1.85). Catalysed by fatty acid synthase, animal type: 126811337; 3-oxoacyl-[acyl-carrier-protein] synthase II: 126824664.
(18) 3-Oxododecanoyl-[acp] => (3R)-3-Hydroxydodecanoyl-[acyl-carrier protein]. (3R)-3-Hydroxydodecanoyl-[acyl-carrier protein] + NADP+ <=> 3-Oxododecanoyl-[acp] + NADPH + H+ (R04964, EC 2.3.1.85). Catalysed by fatty acid synthase, animal type: 126811337.
(19) (3R)-3-Hydroxydodecanoyl-[acyl-carrier protein] => trans-Dodec-2-enoyl-[acp]. (3R)-3-Hydroxydodecanoyl-[acyl-carrier protein] <=> trans-Dodec-2-enoyl-[acp] + H2O (R04965, EC 2.3.1.85). Catalysed by fatty acid synthase, animal type: 126811337.
(20) trans-Dodec-2-enoyl-[acp] => Dodecanoyl-[acyl-carrier protein]. Dodecanoyl-[acyl-carrier protein] + NADP+ <=> trans-Dodec-2-enoyl-[acp] + NADPH + H+ (R04725, EC 2.3.1.85, 1.3.1.-). Catalysed by fatty acid synthase, animal type: 126811337; mitochondrial enoyl-[acyl-carrier protein] reductase / trans-2-enoyl-CoA reductase: 126809800.
(21) Dodecanoyl-[acyl-carrier protein] + Malonyl-[acyl-carrier protein] => 3-Oxotetradecanoyl-[acp]. Dodecanoyl-[acyl-carrier protein] + Malonyl-[acyl-carrier protein] <=> 3-Oxotetradecanoyl-[acp] + CO2 + Acyl-carrier protein (R04726, EC 2.3.1.179, 2.3.1.85). Catalysed by fatty acid synthase, animal type: 126811337; 3-oxoacyl-[acyl-carrier-protein] synthase II: 126824664.
(22) 3-Oxotetradecanoyl-[acp] => (3R)-3-Hydroxytetradecanoyl-[acyl-carrier protein]. (3R)-3-Hydroxytetradecanoyl-[acyl-carrier protein] + NADP+ <=> 3-Oxotetradecanoyl-[acp] + NADPH + H+ (R04566, EC 2.3.1.85). Catalysed by fatty acid synthase, animal type: 126811337.
(23) (3R)-3-Hydroxytetradecanoyl-[acyl-carrier protein] => trans-Tetradec-2-enoyl-[acp]. (3R)-3-Hydroxytetradecanoyl-[acyl-carrier protein] <=> trans-Tetradec-2-enoyl-[acp] + H2O (R04568, EC 2.3.1.85). Catalysed by fatty acid synthase, animal type: 126811337.
(24) trans-Tetradec-2-enoyl-[acp] => Tetradecanoyl-[acp]. Tetradecanoyl-[acp] + NADP+ <=> trans-Tetradec-2-enoyl-[acp] + NADPH + H+ (R04967, EC 2.3.1.85, 1.3.1.-). Catalysed by fatty acid synthase, animal type: 126811337; mitochondrial enoyl-[acyl-carrier protein] reductase / trans-2-enoyl-CoA reductase: 126809800.
(25) Tetradecanoyl-[acp] + Malonyl-[acyl-carrier protein] => 3-Oxohexadecanoyl-[acp]. Tetradecanoyl-[acp] + Malonyl-[acyl-carrier protein] <=> 3-Oxohexadecanoyl-[acp] + CO2 + Acyl-carrier protein (R04968, EC 2.3.1.179, 2.3.1.85). Catalysed by fatty acid synthase, animal type: 126811337; 3-oxoacyl-[acyl-carrier-protein] synthase II: 126824664.
(26) 3-Oxohexadecanoyl-[acp] => (3R)-3-Hydroxypalmitoyl-[acyl-carrier protein]. (3R)-3-Hydroxypalmitoyl-[acyl-carrier protein] + NADP+ <=> 3-Oxohexadecanoyl-[acp] + NADPH + H+ (R04543, EC 2.3.1.85). Catalysed by fatty acid synthase, animal type: 126811337.
(27) (3R)-3-Hydroxypalmitoyl-[acyl-carrier protein] => trans-Hexadec-2-enoyl-[acp]. (3R)-3-Hydroxypalmitoyl-[acyl-carrier protein] <=> trans-Hexadec-2-enoyl-[acp] + H2O (R04544, EC 2.3.1.85). Catalysed by fatty acid synthase, animal type: 126811337.
(28) trans-Hexadec-2-enoyl-[acp] => Hexadecanoyl-[acp]. Hexadecanoyl-[acp] + NADP+ <=> trans-Hexadec-2-enoyl-[acp] + NADPH + H+ (R04970, EC 2.3.1.85, 1.3.1.-). Catalysed by fatty acid synthase, animal type: 126811337; mitochondrial enoyl-[acyl-carrier protein] reductase / trans-2-enoyl-CoA reductase: 126809800.

Reaction sequence 2:
(1) Palmitoyl-CoA => trans-Hexadec-2-enoyl-CoA. Palmitoyl-CoA + FAD <=> trans-Hexadec-2-enoyl-CoA + FADH2 (R01279, EC 1.3.3.6, 1.3.8.7, 1.3.8.8, 1.3.8.9). Catalysed by acyl-CoA oxidase: 126832544; acyl-CoA dehydrogenase: 126827626; long-chain-acyl-CoA dehydrogenase: 126822511; very long chain acyl-CoA dehydrogenase: 126815130.
(2) trans-Hexadec-2-enoyl-CoA <=> (S)-3-Hydroxyhexadecanoyl-CoA. (S)-3-Hydroxyhexadecanoyl-CoA <=> trans-Hexadec-2-enoyl-CoA + H2O (R04738, EC 4.2.1.17). Catalysed by enoyl-CoA hydratase: 126811238; enoyl-CoA hydratase / 3-hydroxyacyl-CoA dehydrogenase / 3,2-trans-enoyl-CoA isomerase: 126831728; enoyl-CoA hydratase / long-chain 3-hydroxyacyl-CoA dehydrogenase: 126819774.
(3) (S)-3-Hydroxyhexadecanoyl-CoA <=> 3-Oxopalmitoyl-CoA. (S)-3-Hydroxyhexadecanoyl-CoA + NAD+ <=> 3-Oxopalmitoyl-CoA + NADH + H+ (R04737, EC 1.1.1.211, 1.1.1.35). Catalysed by 3-hydroxyacyl-CoA dehydrogenase: 126810127; enoyl-CoA hydratase / 3-hydroxyacyl-CoA dehydrogenase / 3,2-trans-enoyl-CoA isomerase: 126831728; enoyl-CoA hydratase / long-chain 3-hydroxyacyl-CoA dehydrogenase: 126819774.
(4) 3-Oxopalmitoyl-CoA <=> Tetradecanoyl-CoA + Acetyl-CoA. Tetradecanoyl-CoA + Acetyl-CoA <=> CoA + 3-Oxopalmitoyl-CoA (R03991, EC 2.3.1.16). Catalysed by acetyl-CoA acyltransferase 2: 126820316; acetyl-CoA acyltransferase: 126819783; acetyl-CoA acyltransferase 1: 126832699.
(5) Tetradecanoyl-CoA => trans-Tetradec-2-enoyl-CoA. Tetradecanoyl-CoA + FAD <=> trans-Tetradec-2-enoyl-CoA + FADH2 (R03990, EC 1.3.3.6, 1.3.8.7, 1.3.8.8, 1.3.8.9). Catalysed by acyl-CoA oxidase: 126832544; acyl-CoA dehydrogenase: 126827626; long-chain-acyl-CoA dehydrogenase: 126822511; very long chain acyl-CoA dehydrogenase: 126815130.
(6) trans-Tetradec-2-enoyl-CoA <=> (S)-3-Hydroxytetradecanoyl-CoA. (S)-3-Hydroxytetradecanoyl-CoA <=> trans-Tetradec-2-enoyl-CoA + H2O (R04740, EC 4.2.1.17). Catalysed by enoyl-CoA hydratase: 126811238; enoyl-CoA hydratase / 3-hydroxyacyl-CoA dehydrogenase / 3,2-trans-enoyl-CoA isomerase: 126831728; enoyl-CoA hydratase / long-chain 3-hydroxyacyl-CoA dehydrogenase: 126819774.
(7) (S)-3-Hydroxytetradecanoyl-CoA <=> 3-Oxotetradecanoyl-CoA. (S)-3-Hydroxytetradecanoyl-CoA + NAD+ <=> 3-Oxotetradecanoyl-CoA + NADH (R04739, EC 1.1.1.211, 1.1.1.35). Catalysed by 3-hydroxyacyl-CoA dehydrogenase: 126810127; enoyl-CoA hydratase / 3-hydroxyacyl-CoA dehydrogenase / 3,2-trans-enoyl-CoA isomerase: 126831728; enoyl-CoA hydratase / long-chain 3-hydroxyacyl-CoA dehydrogenase: 126819774.
(8) 3-Oxotetradecanoyl-CoA <=> Lauroyl-CoA + Acetyl-CoA. Lauroyl-CoA + Acetyl-CoA <=> CoA + 3-Oxotetradecanoyl-CoA (R03858, EC 2.3.1.16). Catalysed by acetyl-CoA acyltransferase 2: 126820316; acetyl-CoA acyltransferase: 126819783; acetyl-CoA acyltransferase 1: 126832699.
(9) Lauroyl-CoA => 2-trans-Dodecenoyl-CoA. Lauroyl-CoA + FAD <=> 2-trans-Dodecenoyl-CoA + FADH2 (R03857, EC 1.3.3.6, 1.3.8.7, 1.3.8.8). Catalysed by acyl-CoA oxidase: 126832544; acyl-CoA dehydrogenase: 126827626; long-chain-acyl-CoA dehydrogenase: 126822511.
(10) 2-trans-Dodecenoyl-CoA <=> (S)-3-Hydroxydodecanoyl-CoA. (S)-3-Hydroxydodecanoyl-CoA <=> 2-trans-Dodecenoyl-CoA + H2O (R04170, EC 4.2.1.17). Catalysed by enoyl-CoA hydratase: 126811238; enoyl-CoA hydratase / 3-hydroxyacyl-CoA dehydrogenase / 3,2-trans-enoyl-CoA isomerase: 126831728; enoyl-CoA hydratase / long-chain 3-hydroxyacyl-CoA dehydrogenase: 126819774.
(11) (S)-3-Hydroxydodecanoyl-CoA <=> 3-Oxododecanoyl-CoA. (S)-3-Hydroxydodecanoyl-CoA + NAD+ <=> 3-Oxododecanoyl-CoA + NADH + H+ (R04741, EC 1.1.1.211, 1.1.1.35). Catalysed by 3-hydroxyacyl-CoA dehydrogenase: 126810127; enoyl-CoA hydratase / 3-hydroxyacyl-CoA dehydrogenase / 3,2-trans-enoyl-CoA isomerase: 126831728; enoyl-CoA hydratase / long-chain 3-hydroxyacyl-CoA dehydrogenase: 126819774.
(12) 3-Oxododecanoyl-CoA <=> Decanoyl-CoA + Acetyl-CoA. Decanoyl-CoA + Acetyl-CoA <=> CoA + 3-Oxododecanoyl-CoA (R04742, EC 2.3.1.16). Catalysed by acetyl-CoA acyltransferase 2: 126820316; acetyl-CoA acyltransferase: 126819783; acetyl-CoA acyltransferase 1: 126832699.
(13) Decanoyl-CoA => trans-Dec-2-enoyl-CoA. Decanoyl-CoA + FAD <=> trans-Dec-2-enoyl-CoA + FADH2 (R04754, EC 1.3.3.6, 1.3.8.7, 1.3.8.8). Catalysed by acyl-CoA oxidase: 126832544; acyl-CoA dehydrogenase: 126827626; long-chain-acyl-CoA dehydrogenase: 126822511.
(14) trans-Dec-2-enoyl-CoA <=> (S)-Hydroxydecanoyl-CoA. (S)-Hydroxydecanoyl-CoA <=> trans-Dec-2-enoyl-CoA + H2O (R04744, EC 4.2.1.17). Catalysed by enoyl-CoA hydratase: 126811238; enoyl-CoA hydratase / 3-hydroxyacyl-CoA dehydrogenase / 3,2-trans-enoyl-CoA isomerase: 126831728; enoyl-CoA hydratase / long-chain 3-hydroxyacyl-CoA dehydrogenase: 126819774.
(15) (S)-Hydroxydecanoyl-CoA <=> 3-Oxodecanoyl-CoA. (S)-Hydroxydecanoyl-CoA + NAD+ <=> 3-Oxodecanoyl-CoA + NADH + H+ (R04743, EC 1.1.1.211, 1.1.1.35). Catalysed by 3-hydroxyacyl-CoA dehydrogenase: 126810127; enoyl-CoA hydratase / 3-hydroxyacyl-CoA dehydrogenase / 3,2-trans-enoyl-CoA isomerase: 126831728; enoyl-CoA hydratase / long-chain 3-hydroxyacyl-CoA dehydrogenase: 126819774.
(16) 3-Oxodecanoyl-CoA <=> Octanoyl-CoA + Acetyl-CoA. Octanoyl-CoA + Acetyl-CoA <=> CoA + 3-Oxodecanoyl-CoA (R03778, EC 2.3.1.16). Catalysed by acetyl-CoA acyltransferase 2: 126820316; acetyl-CoA acyltransferase: 126819783; acetyl-CoA acyltransferase 1: 126832699.
(17) Octanoyl-CoA => trans-Oct-2-enoyl-CoA. Octanoyl-CoA + FAD <=> trans-Oct-2-enoyl-CoA + FADH2 (R03777, EC 1.3.3.6, 1.3.8.7, 1.3.8.8). Catalysed by acyl-CoA oxidase: 126832544; acyl-CoA dehydrogenase: 126827626; long-chain-acyl-CoA dehydrogenase: 126822511.
(18) trans-Oct-2-enoyl-CoA <=> (S)-3-Hydroxyoctanoyl-CoA. (S)-3-Hydroxyoctanoyl-CoA <=> trans-Oct-2-enoyl-CoA + H2O (R04746, EC 4.2.1.17). Catalysed by enoyl-CoA hydratase: 126811238; enoyl-CoA hydratase / 3-hydroxyacyl-CoA dehydrogenase / 3,2-trans-enoyl-CoA isomerase: 126831728; enoyl-CoA hydratase / long-chain 3-hydroxyacyl-CoA dehydrogenase: 126819774.
(19) (S)-3-Hydroxyoctanoyl-CoA <=> 3-Oxooctanoyl-CoA. (S)-3-Hydroxyoctanoyl-CoA + NAD+ <=> 3-Oxooctanoyl-CoA + NADH + H+ (R04745, EC 1.1.1.211, 1.1.1.35). Catalysed by 3-hydroxyacyl-CoA dehydrogenase: 126810127; enoyl-CoA hydratase / 3-hydroxyacyl-CoA dehydrogenase / 3,2-trans-enoyl-CoA isomerase: 126831728; enoyl-CoA hydratase / long-chain 3-hydroxyacyl-CoA dehydrogenase: 126819774.
(20) 3-Oxooctanoyl-CoA <=> Hexanoyl-CoA + Acetyl-CoA. Hexanoyl-CoA + Acetyl-CoA <=> CoA + 3-Oxooctanoyl-CoA (R04747, EC 2.3.1.16). Catalysed by acetyl-CoA acyltransferase 2: 126820316; acetyl-CoA acyltransferase: 126819783; acetyl-CoA acyltransferase 1: 126832699.
(21) Hexanoyl-CoA => trans-Hex-2-enoyl-CoA. Hexanoyl-CoA + FAD <=> trans-Hex-2-enoyl-CoA + FADH2 (R04751, EC 1.3.3.6, 1.3.8.1, 1.3.8.5, 1.3.8.7, 1.3.8.8). Catalysed by acyl-CoA oxidase: 126832544; butyryl-CoA dehydrogenase: 126823205; acyl-CoA dehydrogenase: 126827626; long-chain-acyl-CoA dehydrogenase: 126822511; short-chain 2-methylacyl-CoA dehydrogenase: 126814668.
(22) trans-Hex-2-enoyl-CoA <=> (S)-Hydroxyhexanoyl-CoA. (S)-Hydroxyhexanoyl-CoA <=> trans-Hex-2-enoyl-CoA + H2O (R04749, EC 4.2.1.17). Catalysed by enoyl-CoA hydratase: 126811238; enoyl-CoA hydratase / 3-hydroxyacyl-CoA dehydrogenase / 3,2-trans-enoyl-CoA isomerase: 126831728; enoyl-CoA hydratase / long-chain 3-hydroxyacyl-CoA dehydrogenase: 126819774.
(23) (S)-Hydroxyhexanoyl-CoA <=> 3-Oxohexanoyl-CoA. (S)-Hydroxyhexanoyl-CoA + NAD+ <=> 3-Oxohexanoyl-CoA + NADH + H+ (R04748, EC 1.1.1.211, 1.1.1.35). Catalysed by 3-hydroxyacyl-CoA dehydrogenase: 126810127; enoyl-CoA hydratase / 3-hydroxyacyl-CoA dehydrogenase / 3,2-trans-enoyl-CoA isomerase: 126831728; enoyl-CoA hydratase / long-chain 3-hydroxyacyl-CoA dehydrogenase: 126819774.
(24) 3-Oxohexanoyl-CoA <=> Butanoyl-CoA + Acetyl-CoA. Acetyl-CoA + Butanoyl-CoA <=> CoA + 3-Oxohexanoyl-CoA (R01177, EC 2.3.1.16, 2.3.1.9). Catalysed by acetyl-CoA C-acetyltransferase: 126809704, 126812271; acetyl-CoA acyltransferase 2: 126820316; acetyl-CoA acyltransferase: 126819783; acetyl-CoA acyltransferase 1: 126832699.
(25) Butanoyl-CoA <=> Crotonoyl-CoA. Butanoyl-CoA + FAD <=> FADH2 + Crotonoyl-CoA (R01175, EC 1.3.3.6, 1.3.8.1, 1.3.8.7). Catalysed by acyl-CoA oxidase: 126832544; butyryl-CoA dehydrogenase: 126823205; acyl-CoA dehydrogenase: 126827626; short-chain 2-methylacyl-CoA dehydrogenase: 126814668.
(26) Crotonoyl-CoA <=> (S)-3-Hydroxybutanoyl-CoA. (S)-3-Hydroxybutanoyl-CoA <=> Crotonoyl-CoA + H2O (R03026, EC 4.2.1.17). Catalysed by enoyl-CoA hydratase: 126811238; enoyl-CoA hydratase / 3-hydroxyacyl-CoA dehydrogenase / 3,2-trans-enoyl-CoA isomerase: 126831728; enoyl-CoA hydratase / long-chain 3-hydroxyacyl-CoA dehydrogenase: 126819774.
(27) (S)-3-Hydroxybutanoyl-CoA <=> Acetoacetyl-CoA. (S)-3-Hydroxybutanoyl-CoA + NAD+ <=> Acetoacetyl-CoA + NADH + H+ (R01975, EC 1.1.1.35). Catalysed by 3-hydroxyacyl-CoA dehydrogenase: 126810127; enoyl-CoA hydratase / 3-hydroxyacyl-CoA dehydrogenase / 3,2-trans-enoyl-CoA isomerase: 126831728.
(28) Acetoacetyl-CoA <=> Acetyl-CoA. 2 Acetyl-CoA <=> CoA + Acetoacetyl-CoA (R00238, EC 2.3.1.16, 2.3.1.9). Catalysed by acetyl-CoA C-acetyltransferase: 126809704, 126812271; acetyl-CoA acyltransferase 2: 126820316; acetyl-CoA acyltransferase: 126819783; acetyl-CoA acyltransferase 1: 126832699.

Reaction sequence 3:
(1) Acyl-CoA + Acetyl-CoA => 3-Oxoacyl-CoA. Acyl-CoA + Acetyl-CoA <=> CoA + 3-Oxoacyl-CoA (R00391, EC 2.3.1.16). Catalysed by acetyl-CoA acyltransferase 2: 126820316; acetyl-CoA acyltransferase: 126819783.
(2) 3-Oxoacyl-CoA => (3S)-3-Hydroxyacyl-CoA. (3S)-3-Hydroxyacyl-CoA + NAD+ <=> 3-Oxoacyl-CoA + NADH + H+ (R01778, EC 1.1.1.211, 1.1.1.35). Catalysed by 3-hydroxyacyl-CoA dehydrogenase: 126810127; enoyl-CoA hydratase / long-chain 3-hydroxyacyl-CoA dehydrogenase: 126819774.
(3) (3S)-3-Hydroxyacyl-CoA => trans-2,3-Dehydroacyl-CoA. (3S)-3-Hydroxyacyl-CoA <=> trans-2,3-Dehydroacyl-CoA + H2O (R02685, EC 4.2.1.17). Catalysed by enoyl-CoA hydratase: 126811238; enoyl-CoA hydratase / long-chain 3-hydroxyacyl-CoA dehydrogenase: 126819774.
(4) trans-2,3-Dehydroacyl-CoA => Acyl-CoA. Acyl-CoA + NADP+ <=> trans-2,3-Dehydroacyl-CoA + NADPH + H+ (R07162, EC 1.3.1.38). Catalysed by mitochondrial enoyl-[acyl-carrier protein] reductase / trans-2-enoyl-CoA reductase: 126809800.
(5) From the substrate of step 1: Butanoyl-CoA + Acetyl-CoA <=> 3-Oxohexanoyl-CoA. Reaction R01177 (126809704, 126812271, 126820316, 126819783, 126832699), as in step 24 of reaction sequence 2.
(6) 3-Oxohexanoyl-CoA <=> (S)-Hydroxyhexanoyl-CoA. Reaction R04748 (126810127, 126831728, 126819774), as in step 23 of reaction sequence 2.
(7) (S)-Hydroxyhexanoyl-CoA <=> trans-Hex-2-enoyl-CoA. Reaction R04749 (126811238, 126831728, 126819774), as in step 22 of reaction sequence 2.
(8) trans-Hex-2-enoyl-CoA => Hexanoyl-CoA. trans-Hex-2-enoyl-CoA + NADPH + H+ <=> Hexanoyl-CoA + NADP+ (R06985, EC 1.3.1.38). Catalysed by mitochondrial enoyl-[acyl-carrier protein] reductase / trans-2-enoyl-CoA reductase: 126809800.
(9) Hexanoyl-CoA + Acetyl-CoA <=> 3-Oxooctanoyl-CoA. Reaction R04747 (126820316, 126819783, 126832699), as in step 20 of reaction sequence 2.
(10) 3-Oxooctanoyl-CoA <=> (S)-3-Hydroxyoctanoyl-CoA. Reaction R04745 (126810127, 126831728, 126819774), as in step 19 of reaction sequence 2.
(11) (S)-3-Hydroxyoctanoyl-CoA <=> trans-Oct-2-enoyl-CoA. Reaction R04746 (126811238, 126831728, 126819774), as in step 18 of reaction sequence 2.
(12) trans-Oct-2-enoyl-CoA => Octanoyl-CoA. Octanoyl-CoA + NADP+ <=> trans-Oct-2-enoyl-CoA + NADPH + H+ (R03776, EC 1.3.1.38). Catalysed by mitochondrial enoyl-[acyl-carrier protein] reductase / trans-2-enoyl-CoA reductase: 126809800.
(13) Octanoyl-CoA + Acetyl-CoA <=> 3-Oxodecanoyl-CoA. Reaction R03778 (126820316, 126819783, 126832699), as in step 16 of reaction sequence 2.
(14) 3-Oxodecanoyl-CoA <=> (S)-Hydroxydecanoyl-CoA. Reaction R04743 (126810127, 126831728, 126819774), as in step 15 of reaction sequence 2.
(15) (S)-Hydroxydecanoyl-CoA <=> trans-Dec-2-enoyl-CoA. Reaction R04744 (126811238, 126831728, 126819774), as in step 14 of reaction sequence 2.
(16) trans-Dec-2-enoyl-CoA => Decanoyl-CoA. Decanoyl-CoA + NADP+ <=> trans-Dec-2-enoyl-CoA + NADPH + H+ (R04753, EC 1.3.1.38). Catalysed by mitochondrial enoyl-[acyl-carrier protein] reductase / trans-2-enoyl-CoA reductase: 126809800.
(17) Decanoyl-CoA + Acetyl-CoA <=> 3-Oxododecanoyl-CoA. Reaction R04742 (126820316, 126819783, 126832699), as in step 12 of reaction sequence 2.
(18) 3-Oxododecanoyl-CoA <=> (S)-3-Hydroxydodecanoyl-CoA. Reaction R04741 (126810127, 126831728, 126819774), as in step 11 of reaction sequence 2.
(19) (S)-3-Hydroxydodecanoyl-CoA <=> 2-trans-Dodecenoyl-CoA. Reaction R04170 (126811238, 126831728, 126819774), as in step 10 of reaction sequence 2.
(20) 2-trans-Dodecenoyl-CoA => Lauroyl-CoA. Lauroyl-CoA + NADP+ <=> 2-trans-Dodecenoyl-CoA + NADPH + H+ (R03856, EC 1.3.1.38). Catalysed by mitochondrial enoyl-[acyl-carrier protein] reductase / trans-2-enoyl-CoA reductase: 126809800.
(21) Lauroyl-CoA + Acetyl-CoA <=> 3-Oxotetradecanoyl-CoA. Reaction R03858 (126820316, 126819783, 126832699), as in step 8 of reaction sequence 2.
(22) 3-Oxotetradecanoyl-CoA <=> (S)-3-Hydroxytetradecanoyl-CoA. Reaction R04739 (126810127, 126831728, 126819774), as in step 7 of reaction sequence 2.
(23) (S)-3-Hydroxytetradecanoyl-CoA <=> trans-Tetradec-2-enoyl-CoA. Reaction R04740 (126811238, 126831728, 126819774), as in step 6 of reaction sequence 2.
(24) trans-Tetradec-2-enoyl-CoA => Tetradecanoyl-CoA. Tetradecanoyl-CoA + NADP+ <=> trans-Tetradec-2-enoyl-CoA + NADPH + H+ (R03989, EC 1.3.1.38). Catalysed by mitochondrial enoyl-[acyl-carrier protein] reductase / trans-2-enoyl-CoA reductase: 126809800.
(25) Tetradecanoyl-CoA + Acetyl-CoA <=> 3-Oxopalmitoyl-CoA. Reaction R03991 (126820316, 126819783, 126832699), as in step 4 of reaction sequence 2.
(26) 3-Oxopalmitoyl-CoA <=> (S)-3-Hydroxyhexadecanoyl-CoA. Reaction R04737 (126810127, 126831728, 126819774), as in step 3 of reaction sequence 2.
(27) (S)-3-Hydroxyhexadecanoyl-CoA <=> trans-Hexadec-2-enoyl-CoA. Reaction R04738 (126811238, 126831728, 126819774), as in step 2 of reaction sequence 2.
(28) trans-Hexadec-2-enoyl-CoA => Palmitoyl-CoA. Palmitoyl-CoA + NADP+ <=> trans-Hexadec-2-enoyl-CoA + NADPH + H+ (R01278, EC 1.3.1.38). Catalysed by mitochondrial enoyl-[acyl-carrier protein] reductase / trans-2-enoyl-CoA reductase: 126809800.

Reaction sequence 4:
(1) (6Z,9Z,12Z,15Z,18Z,21Z)-Tetracosahexaenoyl-CoA => (2E,6Z,9Z,12Z,15Z,18Z,21Z)-Tetracosaheptaenoyl-CoA. (6Z,9Z,12Z,15Z,18Z,21Z)-Tetracosahexaenoyl-CoA + Oxygen <=> (2E,6Z,9Z,12Z,15Z,18Z,21Z)-Tetracosaheptaenoyl-CoA + Hydrogen peroxide (R07934, EC 1.3.3.6). Catalysed by acyl-CoA oxidase: 126832544.
(2) (2E,6Z,9Z,12Z,15Z,18Z,21Z)-Tetracosaheptaenoyl-CoA => (3R,6Z,9Z,12Z,15Z,18Z,21Z)-3-Hydroxytetracosahexaenoyl-CoA. (3R,6Z,9Z,12Z,15Z,18Z,21Z)-3-Hydroxytetracosahexaenoyl-CoA <=> (2E,6Z,9Z,12Z,15Z,18Z,21Z)-Tetracosaheptaenoyl-CoA + H2O (R07935, EC 4.2.1.119). Catalysed by (3R)-3-hydroxyacyl-CoA dehydrogenase / 3a,7a,12a-trihydroxy-5b-cholest-24-enoyl-CoA hydratase / enoyl-CoA hydratase 2: 126817343.
(3) (3R,6Z,9Z,12Z,15Z,18Z,21Z)-3-Hydroxytetracosahexaenoyl-CoA => (6Z,9Z,12Z,15Z,18Z,21Z)-3-Oxotetracosahexaenoyl-CoA. (3R,6Z,9Z,12Z,15Z,18Z,21Z)-3-Hydroxytetracosahexaenoyl-CoA + NAD+ <=> (6Z,9Z,12Z,15Z,18Z,21Z)-3-Oxotetracosahexaenoyl-CoA + NADH + H+ (R07936, EC 1.1.1.-). Catalysed by (3R)-3-hydroxyacyl-CoA dehydrogenase / 3a,7a,12a-trihydroxy-5b-cholest-24-enoyl-CoA hydratase / enoyl-CoA hydratase 2: 126817343.
(4) (6Z,9Z,12Z,15Z,18Z,21Z)-3-Oxotetracosahexaenoyl-CoA => (4Z,7Z,10Z,13Z,16Z,19Z)-Docosahexaenoyl-CoA. (4Z,7Z,10Z,13Z,16Z,19Z)-Docosahexaenoyl-CoA + Acetyl-CoA <=> CoA + (6Z,9Z,12Z,15Z,18Z,21Z)-3-Oxotetracosahexaenoyl-CoA (R07937, EC 2.3.1.16, 2.3.1.176). Catalysed by acetyl-CoA acyltransferase 1: 126832699; sterol carrier protein 2: 126827945.
(5) New starting compound: (6Z,9Z,12Z,15Z,18Z)-Tetracosapentaenoyl-CoA => (2E,6Z,9Z,12Z,15Z,18Z)-Tetracosahexaenoyl-CoA. (6Z,9Z,12Z,15Z,18Z)-Tetracosapentaenoyl-CoA + Oxygen <=> (2E,6Z,9Z,12Z,15Z,18Z)-Tetracosahexaenoyl-CoA + Hydrogen peroxide (R07950, EC 1.3.3.6). Catalysed by acyl-CoA oxidase: 126832544.
(6) (2E,6Z,9Z,12Z,15Z,18Z)-Tetracosahexaenoyl-CoA => (3R,6Z,9Z,12Z,15Z,18Z)-3-Hydroxytetracosapentaenoyl-CoA. (3R,6Z,9Z,12Z,15Z,18Z)-3-Hydroxytetracosapentaenoyl-CoA <=> (2E,6Z,9Z,12Z,15Z,18Z)-Tetracosahexaenoyl-CoA + H2O (R07951, EC 4.2.1.119). Catalysed by (3R)-3-hydroxyacyl-CoA dehydrogenase / 3a,7a,12a-trihydroxy-5b-cholest-24-enoyl-CoA hydratase / enoyl-CoA hydratase 2: 126817343.
(7) (3R,6Z,9Z,12Z,15Z,18Z)-3-Hydroxytetracosapentaenoyl-CoA => (6Z,9Z,12Z,15Z,18Z)-3-Oxotetracosapentaenoyl-CoA. (3R,6Z,9Z,12Z,15Z,18Z)-3-Hydroxytetracosapentaenoyl-CoA + NAD+ <=> (6Z,9Z,12Z,15Z,18Z)-3-Oxotetracosapentaenoyl-CoA + NADH + H+ (R07952, EC 1.1.1.-). Catalysed by (3R)-3-hydroxyacyl-CoA dehydrogenase / 3a,7a,12a-trihydroxy-5b-cholest-24-enoyl-CoA hydratase / enoyl-CoA hydratase 2: 126817343.
(8) (6Z,9Z,12Z,15Z,18Z)-3-Oxotetracosapentaenoyl-CoA => (4Z,7Z,10Z,13Z,16Z)-Docosapentaenoyl-CoA. (4Z,7Z,10Z,13Z,16Z)-Docosapentaenoyl-CoA + Acetyl-CoA <=> CoA + (6Z,9Z,12Z,15Z,18Z)-3-Oxotetracosapentaenoyl-CoA (R07953, EC 2.3.1.16, 2.3.1.176). Catalysed by acetyl-CoA acyltransferase 1: 126832699; sterol carrier protein 2: 126827945.

Reaction sequence 5:
(1) Acetyl-CoA => Malonyl-CoA. ATP + Acetyl-CoA + HCO3- <=> ADP + Orthophosphate + Malonyl-CoA (R00742, EC 6.4.1.2). Catalysed by acetyl-CoA carboxylase / biotin carboxylase 1: 126809473.
(2) Malonyl-CoA => Malonyl-[acyl-carrier protein]. Malonyl-CoA + Acyl-carrier protein <=> CoA + Malonyl-[acyl-carrier protein] (R01626, EC 2.3.1.39, 2.3.1.85). Catalysed by [acyl-carrier-protein] S-malonyltransferase: 126814600; fatty acid synthase, animal type: 126811337.
(3) From the substrate of step 1: Acetyl-CoA => Acetyl-[acyl-carrier protein]. Acetyl-CoA + Acyl-carrier protein <=> CoA + Acetyl-[acyl-carrier protein] (R01624, EC 2.3.1.85). Catalysed by fatty acid synthase, animal type: 126811337.
(4) Acetyl-[acyl-carrier protein] + Malonyl-[acyl-carrier protein] => Acetoacetyl-[acp]. Reaction R04355 (126811337, 126824664), as in step 1 of reaction sequence 1.

Further reactions:
Hexadecanoic acid => Palmitoyl-CoA. ATP + Hexadecanoic acid + CoA <=> AMP + Palmitoyl-CoA + Diphosphate (R01280, EC 6.2.1.3). Catalysed by long-chain-fatty-acid---CoA ligase: 126810697.
Hexadecanoyl-[acp] => Hexadecanoic acid. Hexadecanoyl-[acp] + H2O <=> Acyl-carrier protein + Hexadecanoic acid (R01706, EC 2.3.1.85). Catalysed by fatty acid synthase, animal type: 126811337.
Hexadecanoyl-[acp] => 3-Oxostearoyl-[acp]. Hexadecanoyl-[acp] + Malonyl-[acyl-carrier protein] <=> 3-Oxostearoyl-[acp] + Acyl-carrier protein + CO2 (R07762, EC 2.3.1.179, 2.3.1.199). Catalysed by 3-oxoacyl-[acyl-carrier-protein] synthase II: 126824664; elongation of very long chain fatty acids protein 6: 126812321.
Palmitoyl-CoA => 3-Oxostearoyl-CoA. Malonyl-CoA + Palmitoyl-CoA <=> 3-Oxostearoyl-CoA + CoA + CO2 (R07758, EC 2.3.1.199). Catalysed by elongation of very long chain fatty acids protein 6: 126812321.
3-Oxostearoyl-CoA => 3-Hydroxyoctadecanoyl-CoA. 3-Oxostearoyl-CoA + NADPH + H+ <=> 3-Hydroxyoctadecanoyl-CoA + NADP+ (R07759, EC 1.1.1.330). Catalysed by 17beta-estradiol 17-dehydrogenase / very-long-chain 3-oxoacyl-CoA reductase: 126824518.
(2E)-Octadecenoyl-CoA => Stearoyl-CoA. (2E)-Octadecenoyl-CoA + NADPH + H+ <=> Stearoyl-CoA + NADP+ (R07761, EC 1.3.1.93). Catalysed by very-long-chain enoyl-CoA reductase: 126819123.
Links Stearoyl-CoA and Oleoyl-CoA. Stearoyl-CoA + 2 Ferrocytochrome b5 + Oxygen + 2 H+ <=> Oleoyl-CoA + 2 Ferricytochrome b5 + 2 H2O (R02222, EC 1.14.19.1). Catalysed by stearoyl-CoA desaturase (Delta-9 desaturase): 126811222.
Links Oleoyl-CoA and Linoleoyl-CoA. Oleoyl-CoA + 2 Ferrocytochrome b5 + Oxygen + 2 H+ <=> Linoleoyl-CoA + 2 Ferricytochrome b5 + 2 H2O (R11043, EC 1.14.19.6). Catalysed by omega-6 fatty acid desaturase / acyl-lipid omega-6 desaturase (Delta-12 desaturase): 126811615.
L-Palmitoylcarnitine => Palmitoyl-CoA. Palmitoyl-CoA + L-Carnitine <=> CoA + L-Palmitoylcarnitine (R01923, EC 2.3.1.21). Catalysed by carnitine O-palmitoyltransferase 1, liver isoform: 126810357, 126815460; carnitine O-palmitoyltransferase 2: 126828333.
Malonate => Malonyl-CoA. ATP + Malonate + CoA <=> AMP + Diphosphate + Malonyl-CoA (R12300, EC 6.2.1.76, 6.2.1.-). Catalysed by malonyl-CoA/methylmalonyl-CoA synthetase: 126815710.

Other genes on the map:
126818769: elongation of very long chain fatty acids protein 2 [K10205; EC 2.3.1.199]
126811477: elongation of very long chain fatty acids protein 1 [K10249; EC 2.3.1.199]
126816115: elongation of very long chain fatty acids protein 4 [K10249; EC 2.3.1.199]
126827818: 17beta-estradiol 17-dehydrogenase / 3alpha(17beta)-hydroxysteroid dehydrogenase (NAD+) / 3-oxoacyl-[acyl-carrier protein] reductase alpha subunit [K13370; EC 1.1.1.62, 1.1.1.239]

Name of this pathway: Fatty acid metabolism - Patella vulgata (common limpet)
KEGG pathway pvul01212
Class: Pathway map

Modules complete in this genome:
beta-Oxidation, acyl-CoA synthesis (M00086)
Fatty acid biosynthesis, initiation (M00082)
Fatty acid biosynthesis, elongation (M00083)
Fatty acid elongation in mitochondria (M00085)
beta-Oxidation (M00087)
beta-Oxidation, peroxisome, VLCFA (M00861)
